agita_genomic (mishakula-group/Dechloromonas_agitata_GSM): Nucleotide Metabolism
Organism: an organism or community that the file does not name
4 reactions and 1 gene.
The model file names no subsystems; reactions are grouped by the subsystem or pathway that their identifiers have in BiGG, VMH, KEGG or MetaCyc, so a group may be only a fragment of its pathway.

1. UTP:ammonia ligase (ADP-forming) (CTPS1), EC 6.3.4.2
   ATP-c0 + NH3-c0 + UTP-c0 → ADP-c0 + CTP-c0 + 2 H+-c0 + Phosphate-c0  (cytosol)
   Genes: NZ_KI912532_1_2790435_2788810
   KEGG R00571; MetaNetX MNXR96944

2. dUTP nucleotidohydrolase (NTP8), EC 3.6.1.15
   dUTP-c0 + H2O-c0 → dUDP-c0 + H+-c0 + Phosphate-c0  (cytosol)
   KEGG R02330; MetaNetX MNXR102047

3. nucleoside triphosphate phosphohydrolase (NTP2), EC 3.6.1.15
   dATP-c0 + H2O-c0 → dADP-c0 + H+-c0 + Phosphate-c0  (cytosol)
   MetaNetX MNXR102042

4. nucleoside triphosphate phosphohydrolase (NTP6), EC 3.6.1.15
   dCTP-c0 + H2O-c0 → dCDP-c0 + H+-c0 + Phosphate-c0  (cytosol)
   MetaNetX MNXR102046